Novosphingobium aricivorans DSM 12444 (complicatedZ/CGP): Galactose metabolism
Organism: Novosphingobium aromaticivorans DSM 12444
6 reactions and 8 genes.

- Water + Lactose -> D-Galactose + D-glucose in the cytosol. b-galactosidase (EC 3.2.1.23), encoded by SARO_RS19220 or SARO_RS02700 or SARO_RS12200.
- ATP + D-Galactose -> ADP + D-galactopyranose 1-phosphate + proton in the cytosol. Galactokinase (EC 2.7.1.6), encoded by SARO_RS02710.
- D-galactopyranose 1-phosphate + proton + UTP <-> Diphosphate + UDP-D-galactose(2-) in the cytosol. Galactose-1-Phosphate Uridylyltransferase (EC 2.7.7.10, 2.7.7.64), encoded by SARO_RS02705.
- UDPglucose <-> UDP-D-galactose(2-) in the cytosol. UDPglucose 4-Epimerase (EC 5.1.3.2), encoded by SARO_RS16630 or SARO_RS08110.
- D-galactopyranose 1-phosphate + UDPglucose <-> D-Glucose 1-phosphate + UDP-D-galactose(2-) in the cytosol. UDPglucose-Hexose-1-Phosphate Uridylyltransferase (EC 2.7.7.12), no gene assigned.
- D-Glucose 1-phosphate + proton + UTP <-> Diphosphate + UDPglucose in the cytosol. UTP-Glucose-1-Phosphate Uridylyltransferase (EC 2.7.7.9), encoded by SARO_RS02255.

Genes: SARO_RS02710, SARO_RS02705, SARO_RS02255, SARO_RS19220, SARO_RS02700, SARO_RS12200, SARO_RS16630, SARO_RS08110